210.8698 (emmamglass/PATHGENN): Transport
Organism: Helicobacter pylori
46 reactions.
The model file names no subsystems; reactions are grouped by the subsystem or pathway that their identifiers have in BiGG, VMH, KEGG or MetaCyc, so a group may be only a fragment of its pathway.

1. guanosine transport via diffusion (extracellular to periplasm) (rxn08672_c)
   Guanosine [extracellular] ⇌ Guanosine [cytosol]

2. Cotransport of L-phenylalanine and H+ (rxn40745_c)
   2 L-Phenylalanine [extracellular] + 2 H+ [extracellular] ⇌ 2 L-Phenylalanine [cytosol] + 2 H+ [cytosol]

3. Cotransport of L-alanine and H+ (rxn47859_c)
   2 L-Alanine [extracellular] + 2 H+ [extracellular] ⇌ 2 L-Alanine [cytosol] + 2 H+ [cytosol]

4. adenosine transport via diffusion (extracellular to periplasm) (rxn08069_c)
   Adenosine [extracellular] ⇌ Adenosine [cytosol]

5. L-asparagine transport via ABC system (periplasm) (rxn08160_c), EC 3.6.3.21
   L-Asparagine [extracellular] + H2O [extracellular] + ATP [cytosol] → ADP [cytosol] + Phosphate [cytosol] + H+ [cytosol] + L-Asparagine [cytosol]

6. Vitamin B6 Transport (Plasma Membrane) (rxn13097_c)
   Pyridoxol [extracellular] ⇌ Pyridoxol [cytosol]

7. Mg2+-Importing Atpase (rxn08924_c), EC 3.6.3.2, 7.2.2.m
   Mg [extracellular] + H2O [extracellular] + ATP [cytosol] → ADP [cytosol] + Phosphate [cytosol] + H+ [cytosol] + Mg [cytosol]

8. Chloride/Proton Antiport (rxn08233_c)
   2 Cl- [extracellular] + H+ [extracellular] ⇌ H+ [cytosol] + 2 Cl- [cytosol]

9. L-tyrosine transport via diffusion (extracellular to periplasm) (rxn09339_c)
   L-Tyrosine [extracellular] ⇌ L-Tyrosine [cytosol]

10. Thiamine Transport Via Abc System (rxn05177_c), EC 7.6.2.p
   Thiamin [extracellular] + H2O [extracellular] + ATP [cytosol] → ADP [cytosol] + Phosphate [cytosol] + H+ [cytosol] + Thiamin [cytosol]

11. Nicotinamide Transport (rxn10867_c)
   Nicotinamide [extracellular] ⇌ Nicotinamide [cytosol]

12. nitrite Reductase (Ubiquinole-8, periplasm) (rxn09018_c)
   Nitrite [extracellular] + 3 Ubiquinol-8 [extracellular] + H+ [extracellular] → 2 H2O [cytosol] + NH3 [cytosol] + 3 Ubiquinone-8 [cytosol]

13. TRANS-RXN-227.cm (rxn29082_c)
   Citrulline [extracellular] ⇌ Citrulline [cytosol]

14. JM_Cre_733 (rxn34088_c)
   Oxaloacetate [extracellular] + H+ [extracellular] + Citrate [extracellular] ⇌ Oxaloacetate [cytosol] + H+ [cytosol] + Citrate [cytosol]

15. Dicarboxylate/tricarboxylate carrier (akg:cit) (rxn34482_c)
   2-Oxoglutarate [extracellular] + Citrate [extracellular] ⇌ 2-Oxoglutarate [cytosol] + Citrate [cytosol]

16. Light_rxn_2 (rxn31585_c)
   3 Phosphate [extracellular] + 3 ADP [cytosol] + 14 H+ [extracellular] ⇌ 3 H2O [cytosol] + 3 ATP [cytosol] + 11 H+ [cytosol]

17. Fructose transport via PEP:Pyr PTS (f6p generating) (rxn10175_c)
   D-Fructose [extracellular] + Phosphoenolpyruvate [cytosol] → Pyruvate [cytosol] + D-fructose-6-phosphate [cytosol]

18. Oxaloacetate Decarboxylase (na pump) (rxn30509_c)
   Oxaloacetate [extracellular] + H+ [extracellular] + 2 Na+ [extracellular] ⇌ CO2 [cytosol] + Pyruvate [cytosol] + 2 Na+ [cytosol]

19. Rxnbwi-115367.Ce (rxn05166_c)
   Co2+ [extracellular] + H2O [extracellular] + ATP [cytosol] ⇌ ADP [cytosol] + Phosphate [cytosol] + H+ [cytosol] + Co2+ [cytosol]

20. Cotransport of L-histidine and H+ (rxn44825_c)
   2 L-Histidine [extracellular] + 2 H+ [extracellular] ⇌ 2 H+ [cytosol] + 2 L-Histidine [cytosol]

21. Tetrathionate Reductase (rxn30534_c)
   Tetrathionate [extracellular] + Ubiquinol-8 [extracellular] ⇌ 2 H2S2O3 [cytosol] + Ubiquinone-8 [cytosol]

22. Light_rxn_1 (rxn31584_c)
   2 NADPH [cytosol] + O2 [cytosol] + 14 H+ [cytosol] → 2 H2O [extracellular] + 2 NADP [cytosol] + 12 H+ [extracellular]

23. Nitrogen exchange, diffusion (rxn10577_c)
   N2 [extracellular] ⇌ N2 [cytosol]

24. calcium efflux  via ABC system (rxn05513_c), EC 3.6.3.-, 3.6.3.8, 7.2.2.h
   Ca2+ [extracellular] + H2O [extracellular] + ATP [cytosol] ⇌ ADP [cytosol] + Phosphate [cytosol] + Ca2+ [cytosol] + H+ [cytosol]

25. Nonpolar-Amino-Acid-Transporting Atpase (rxn05165_c), EC 3.6.3.22
   L-Proline [extracellular] + H2O [extracellular] + ATP [cytosol] → ADP [cytosol] + Phosphate [cytosol] + H+ [cytosol] + L-Proline [cytosol]

26. Na+/Proline-L Symporter (rxn05221_c)
   L-Proline [extracellular] + Na+ [extracellular] ⇌ L-Proline [cytosol] + Na+ [cytosol]

27. TRANS-RXN0-240.cp (rxn29122_c)
   BIOT [extracellular] ⇌ BIOT [cytosol]

28. Folate Transport (Plasma Membrane) (rxn29888_c)
   Folate [extracellular] ⇌ Folate [cytosol]

29. Oxalate transport via proton symport (rxn12615_c)
   Oxalate [extracellular] + 2 H+ [extracellular] ⇌ 2 H+ [cytosol] + Oxalate [cytosol]

30. Cotransport of L-leucine and H+ (rxn46214_c)
   2 H+ [extracellular] + 2 L-Leucine [extracellular] ⇌ 2 H+ [cytosol] + 2 L-Leucine [cytosol]

31. Cotransport of L-methionine and H+ (rxn47471_c)
   2 L-Methionine [extracellular] + 2 H+ [extracellular] ⇌ 2 L-Methionine [cytosol] + 2 H+ [cytosol]

32. manganese transport in via permease (no H+) (rxn08947_c)
   Mn2+ [extracellular] ⇌ Mn2+ [cytosol]

33. deoxycytidine transport via diffusion (extracellular to periplasm) (rxn08317_c)
   Deoxycytidine [extracellular] ⇌ Deoxycytidine [cytosol]

34. Pantothenate sodium symporter (periplasm) (rxn09165_c)
   PAN [extracellular] + Na+ [extracellular] ⇌ PAN [cytosol] + Na+ [cytosol]

35. Cotransport of L-cysteine and H+ (rxn47074_c)
   2 H+ [extracellular] + 2 L-Cysteine [extracellular] ⇌ 2 H+ [cytosol] + 2 L-Cysteine [cytosol]

36. L-threonine transport via diffusion (extracellular to periplasm) (rxn09307_c)
   L-Threonine [extracellular] ⇌ L-Threonine [cytosol]

37. Nonpolar-Amino-Acid-Transporting Atpase (rxn18585_c), EC 3.6.3.22
   H2O [extracellular] + ATP [cytosol] + L-Tryptophan [extracellular] → ADP [cytosol] + Phosphate [cytosol] + L-Tryptophan [cytosol] + H+ [cytosol]

38. Nonpolar-Amino-Acid-Transporting Atpase (rxn05168_c), EC 3.6.3.22
   L-Valine [extracellular] + H2O [extracellular] + ATP [cytosol] → ADP [cytosol] + Phosphate [cytosol] + H+ [cytosol] + L-Valine [cytosol]

39. Riboflavin permease (rxn05224_c)
   Riboflavin [extracellular] ⇌ Riboflavin [cytosol]

40. aspartate-glutamate peroxisomal shuttle (rxn09865_c)
   L-Glutamate [extracellular] + L-Aspartate [extracellular] ⇌ L-Glutamate [cytosol] + L-Aspartate [cytosol]

41. Cotransport of L-serine and H+ (rxn42988_c)
   2 L-Serine [extracellular] + 2 H+ [extracellular] ⇌ 2 L-Serine [cytosol] + 2 H+ [cytosol]

42. sodium independent glutamine/arginine exchange (rxn27379_c)
   L-Arginine [extracellular] + L-Glutamine [extracellular] ⇌ L-Arginine [cytosol] + L-Glutamine [cytosol]

43. D-Glucose Transport Via Pep:Pyr Pts (rxn05226_c)
   D-Glucose [extracellular] + Phosphoenolpyruvate [cytosol] → Pyruvate [cytosol] + D-glucose-6-phosphate [cytosol]

44. Cotransport of L-glycine and H+ (rxn42058_c)
   2 Glycine [extracellular] + 2 H+ [extracellular] ⇌ 2 Glycine [cytosol] + 2 H+ [cytosol]

45. L-Lysine Transport Out Via Proton Antiport Reversible (rxn05305_c)
   L-Lysine [extracellular] + H+ [extracellular] ⇌ L-Lysine [cytosol] + H+ [cytosol]

46. L-Isoleucine Transport In Via Sodium Symport (rxn05241_c)
   L-Isoleucine [extracellular] + Na+ [extracellular] ⇌ L-Isoleucine [cytosol] + Na+ [cytosol]